A KEGG organism pathway
Organism: Novosphingobium sp. ES2-1 (Prokaryotes > Bacteria > Alphaproteobacteria > Novosphingobium)
Projected from a reference pathway through KEGG orthologs, so not all of it need apply to this organism.
Only part of this genome's gene assignments is listed here.

Reaction sequence 1 (genes listed for only part of it)
1. L-Aspartate => 4-Phospho-L-aspartate. ATP + L-Aspartate <=> ADP + 4-Phospho-L-aspartate (R00480, EC 2.7.2.4). Catalysed by aspartate kinase: IM701_14610.
2. 4-Phospho-L-aspartate => L-Aspartate 4-semialdehyde. L-Aspartate 4-semialdehyde + Orthophosphate + NADP+ <=> 4-Phospho-L-aspartate + NADPH + H+ (R02291, EC 1.2.1.11). Catalysed by aspartate-semialdehyde dehydrogenase: IM701_10330.
3. L-Aspartate 4-semialdehyde <=> L-Homoserine. L-Homoserine + NAD+ <=> L-Aspartate 4-semialdehyde + NADH + H+ (R01773, EC 1.1.1.3). Catalysed by homoserine dehydrogenase: IM701_14695. Alternatively: L-Homoserine + NADP+ <=> L-Aspartate 4-semialdehyde + NADPH + H+ (R01775, EC 1.1.1.3). Catalysed by homoserine dehydrogenase: IM701_14695.
4. L-Homoserine <=> O-Succinyl-L-homoserine. Succinyl-CoA + L-Homoserine <=> CoA + O-Succinyl-L-homoserine (R01777, EC 2.3.1.46). Catalysed by homoserine O-succinyltransferase/O-acetyltransferase: IM701_13635.
5. O-Succinyl-L-homoserine => L-Cystathionine. O-Succinyl-L-homoserine + L-Cysteine <=> L-Cystathionine + Succinate (R03260, EC 2.5.1.48). Catalysed by cystathionine gamma-synthase: metB (IM701_20575).
6. From the product of step 3: L-Homoserine => O-Phospho-L-homoserine. Reaction R01771.
7. O-Phospho-L-homoserine => L-Cystathionine. Reaction R13363.
8. L-Cystathionine => L-Homocysteine. L-Cystathionine + H2O <=> L-Homocysteine + Ammonia + Pyruvate (R01286, EC 4.4.1.13). Catalysed by cysteine-S-conjugate beta-lyase: metC (IM701_05310).
9. L-Homocysteine => L-Methionine. 5-Methyltetrahydrofolate + L-Homocysteine <=> Tetrahydrofolate + L-Methionine (R00946, EC 2.1.1.13). Catalysed by 5-methyltetrahydrofolate--homocysteine methyltransferase: IM701_19445, metH (IM701_19450).

Reaction sequence 2
1. L-Serine <=> O-Acetyl-L-serine. L-Serine + Acetyl-CoA <=> O-Acetyl-L-serine + CoA (R00586, EC 2.3.1.30). Catalysed by serine O-acetyltransferase: IM701_03190.
2. O-Acetyl-L-serine + Hydrogen sulfide => L-Cysteine. O-Acetyl-L-serine + Hydrogen sulfide <=> L-Cysteine + Acetate (R00897, EC 2.5.1.47). Catalysed by cysteine synthase: cysK (IM701_06555), IM701_11095.

Reaction sequence 3 (genes listed for only part of it)
1. L-Methionine => S-Adenosyl-L-methionine. Orthophosphate + Diphosphate + S-Adenosyl-L-methionine <=> ATP + L-Methionine + H2O (R00177, EC 2.5.1.6). Catalysed by S-adenosylmethionine synthetase: IM701_14015.
2. S-Adenosyl-L-methionine => S-Adenosyl-L-homocysteine. S-Adenosyl-L-methionine + DNA cytosine <=> S-Adenosyl-L-homocysteine + 5-Methylcytosine in DNA (R04858, EC 2.1.1.37). Catalysed by DNA (cytosine-5)-methyltransferase 1: IM701_07415, IM701_10005.
3. S-Adenosyl-L-homocysteine => L-Homocysteine. S-Adenosyl-L-homocysteine + H2O <=> Adenosine + L-Homocysteine (R00192, EC 3.13.2.1). Catalysed by adenosylhomocysteinase: IM701_08020.
4. L-Serine + L-Homocysteine => L-Cystathionine. Reaction R01290.

Further reactions
- S-Adenosyl-L-methionine => S-Adenosylmethioninamine. S-Adenosyl-L-methionine + H+ <=> S-Adenosylmethioninamine + CO2 (R00178, EC 4.1.1.50). Catalysed by S-adenosylmethionine decarboxylase: speD (IM701_15850).
- S-Adenosylmethioninamine => 5'-Methylthioadenosine. S-Adenosylmethioninamine + Putrescine <=> 5'-Methylthioadenosine + Spermidine (R01920, EC 2.5.1.16). Catalysed by spermidine synthase: IM701_15860.
- 5'-Methylthioadenosine => 5-Methylthio-D-ribose. 5'-Methylthioadenosine + H2O <=> Adenine + 5-Methylthio-D-ribose (R01401, EC 3.2.2.9). Catalysed by adenosylhomocysteine nucleosidase: IM701_00485.
- 5'-Methylthioadenosine => S-Methyl-5-thio-D-ribose 1-phosphate. 5'-Methylthioadenosine + Orthophosphate <=> Adenine + S-Methyl-5-thio-D-ribose 1-phosphate (R01402, EC 2.4.2.28). Catalysed by purine-nucleoside/S-methyl-5'-thioadenosine phosphorylase / adenosine deaminase: pgeF (IM701_00615).
- 4-Methylthio-2-oxobutanoic acid => L-Methionine. 4-Methylthio-2-oxobutanoic acid + L-Glutamate <=> L-Methionine + 2-Oxoglutarate (R07396, EC 2.6.1.57). Catalysed by aromatic-amino-acid transaminase: IM701_12515.
- S-Adenosyl-L-homocysteine => S-Ribosyl-L-homocysteine. S-Adenosyl-L-homocysteine + H2O <=> S-Ribosyl-L-homocysteine + Adenine (R00194, EC 3.2.2.9). Catalysed by adenosylhomocysteine nucleosidase: IM701_00485.
- L-Methionine => Methanethiol. L-Methionine + H2O <=> Methanethiol + Ammonia + 2-Oxobutanoate (R00654, EC 4.4.1.11). Catalysed by methionine-gamma-lyase: IM701_09870.
- Methanethiol => L-Methionine. O-Acetyl-L-homoserine + Methanethiol <=> L-Methionine + Acetate (R00651, EC 2.5.1.49). Catalysed by O-acetylhomoserine (thiol)-lyase: IM701_12410.
- L-Homoserine => O-Acetyl-L-homoserine. Acetyl-CoA + L-Homoserine <=> CoA + O-Acetyl-L-homoserine (R01776, EC 2.3.1.31). Catalysed by homoserine O-succinyltransferase/O-acetyltransferase: IM701_13635.
- O-Acetyl-L-homoserine => L-Homocysteine. O-Acetyl-L-homoserine + Hydrogen sulfide <=> L-Homocysteine + Acetate (R01287, EC 2.5.1.49). Catalysed by O-acetylhomoserine (thiol)-lyase: IM701_12410.
- O-Acetyl-L-homoserine => L-Homocysteine. O-Acetyl-L-homoserine + Thiosulfate + Thioredoxin + H+ <=> L-Homocysteine + Sulfite + Thioredoxin disulfide + Acetate (R02026). Catalysed by cystathionine gamma-synthase: metB; O-acetylhomoserine (thiol)-lyase: IM701_12410.
- O-Acetyl-L-homoserine => L-Cystathionine. O-Acetyl-L-homoserine + L-Cysteine <=> L-Cystathionine + Acetate (R03217, EC 2.5.1.48). Catalysed by cystathionine gamma-synthase: metB.
- O-Succinyl-L-homoserine => 2-Oxobutanoate. O-Succinyl-L-homoserine + H2O <=> 2-Oxobutanoate + Succinate + Ammonia (R00999, EC 2.5.1.48). Catalysed by cystathionine gamma-synthase: metB.
- 2-Oxobutanoate <=> (S)-2-Aminobutanoate. (S)-2-Aminobutanoate + 2-Oxoglutarate <=> 2-Oxobutanoate + L-Glutamate (R10991, EC 2.6.1.42). Catalysed by branched-chain amino acid aminotransferase: IM701_01435.
- (S)-2-Aminobutanoate => gamma-L-Glutamyl-L-2-aminobutyrate. ATP + L-Glutamate + (S)-2-Aminobutanoate <=> ADP + Orthophosphate + gamma-L-Glutamyl-L-2-aminobutyrate (R10993, EC 6.3.2.2). Catalysed by glutamate---cysteine ligase: IM701_03420.
- O-Succinyl-L-homoserine => L-Homocysteine. O-Succinyl-L-homoserine + Hydrogen sulfide <=> L-Homocysteine + Succinate (R01288, EC 2.5.1.48). Catalysed by cystathionine gamma-synthase: metB.
- L-Cysteine <=> Pyruvate. L-Cysteine + H2O <=> Hydrogen sulfide + Pyruvate + Ammonia (R00782, EC 4.4.1.13, 4.4.1.28). Catalysed by cysteine-S-conjugate beta-lyase: metC; L-cysteine desulfidase: IM701_03970.
- 3-Sulfino-L-alanine => 3-Sulfinylpyruvate. 3-Sulfino-L-alanine + 2-Oxoglutarate <=> 3-Sulfinylpyruvate + L-Glutamate (R02619, EC 2.6.1.1). Catalysed by aspartate aminotransferase: IM701_01290.
- Mercaptopyruvate => Pyruvate. Mercaptopyruvate + Thioredoxin <=> Hydrogen sulfide + Pyruvate + Thioredoxin disulfide (R03105, EC 2.8.1.2). Catalysed by thiosulfate/3-mercaptopyruvate sulfurtransferase: sseA (IM701_05315).
- L-Cysteine <=> Mercaptopyruvate. L-Cysteine + 2-Oxoglutarate <=> Mercaptopyruvate + Glutamate (R00896, EC 2.6.1.1). Catalysed by aspartate aminotransferase: IM701_01290.
- L-Cysteate <=> 3-Sulfopyruvate. L-Cysteate + 2-Oxoglutarate <=> 3-Sulfopyruvate + L-Glutamate (R02433, EC 2.6.1.1). Catalysed by aspartate aminotransferase: IM701_01290.
- L-Cystine => Thiocysteine. L-Cystine + H2O <=> Pyruvate + Ammonia + Thiocysteine (R02408, EC 4.4.1.13). Catalysed by cysteine-S-conjugate beta-lyase: metC.
- O-Phospho-L-serine <=> 3-Phosphonooxypyruvate. O-Phospho-L-serine + 2-Oxoglutarate <=> 3-Phosphonooxypyruvate + L-Glutamate (R04173, EC 2.6.1.52). Catalysed by phosphoserine aminotransferase: IM701_01395.
- 3-Phosphonooxypyruvate <=> 3-Phospho-D-glycerate. 3-Phospho-D-glycerate + NAD+ <=> 3-Phosphonooxypyruvate + NADH + H+ (R01513, EC 1.1.1.95). Catalysed by D-3-phosphoglycerate dehydrogenase / 2-oxoglutarate reductase: IM701_01390.
- O-Phospho-L-serine => L-Cysteine. O-Phospho-L-serine + Hydrogen sulfide <=> L-Cysteine + Orthophosphate (R07274, EC 2.5.1.47). Catalysed by cysteine synthase: cysK, IM701_11095.
- L-Methionine S-oxide => L-Methionine. L-Methionine + Thioredoxin disulfide + H2O <=> L-Methionine S-oxide + Thioredoxin (R02025, EC 1.8.4.14). Catalysed by L-methionine (R)-S-oxide reductase: IM701_15260.
- (2R)-3-Sulfolactate <=> 3-Sulfopyruvate. (2R)-3-Sulfolactate + NAD+ <=> 3-Sulfopyruvate + NADH + H+ (R07136, EC 1.1.1.37). Catalysed by malate dehydrogenase: mdh (IM701_10765).

The pathway described above: Cysteine and methionine metabolism - Novosphingobium sp. ES2-1
KEGG pathway novo00270
Class: Metabolism > Amino acid metabolism

Cysteine and methionine are sulfur-containing amino acids. Cysteine is synthesized from serine through different pathways in different organism groups. In bacteria and plants, cysteine is converted from serine (via acetylserine) by transfer of hydrogen sulfide. In animals, methionine-derived homocysteine is used as sulfur source and its condensation product with serine (cystathionine) is converted to cysteine. Cysteine is metabolized to pyruvate in multiple routes. Methionine is an essential amino acid, which animals cannot synthesize. In bacteria and plants, methionine is synthesized from aspartate. S-Adenosylmethionine (SAM), synthesized from methionine and ATP, is a methyl group donor in many important transfer reactions including DNA methylation for regulation of gene expression. SAM may also be used to regenerate methionine in the methionine salvage pathway.

Modules complete in this genome
- Cysteine biosynthesis, serine => cysteine (M00021)
- Methionine biosynthesis, aspartate => homoserine => methionine (M00017)
